Organism: Homo sapiens
Category: Metabolic

Summary:
A triglyceride (TG, triacylglycerol, TAG, or triacylglyceride) is an ester derived from glycerol and three fatty acids. Triglycerides are the main constituents of body fat in humans and other animals, as well as vegetable fat. They are also present in the blood to enable the bidirectional transference of adipose fat and blood glucose from the liver, and are a major component of human skin oils. (Wikipedia) De novo biosynthesis of triglycerides is also known as the phosphatidic acid pathway, and it is mainly associated with the liver and adipose tissue. All membrane-localized enzymes are coloured dark green in the image. First, dihydroxyacetone phosphate (or glycerone phosphate) from glycolysis is used by the cytosolic enzyme glycerol-3-phosphate dehydrogenase [NAD(+)] to synthesize sn-glycerol 3-phosphate. Second, the mitochondrial outer membrane enzyme glycerol-3-phosphate acyltransferase esterifies an acyl-group to the sn-1 position of sn-glycerol 3-phosphate to form 1-acyl-sn-glycerol 3-phosphate (lysophosphatidic acid or LPA). The next three steps are localized to the endoplasmic reticulum membrane. The enzyme 1-acyl-sn-glycerol-3-phosphate acyltransferase converts LPA into phosphatidic acid (1,2-diacyl-sn-glycerol 3-phosphate) by esterifying an acyl-group to the sn-2 position of the glycerol backbone. Next, magnesium-dependent phosphatidate phosphatase catalyzes the conversion of phosphatidic acid into diacylglycerol. Last, the enzyme diacylglycerol O-acyltransferase synthesizes triacylglycerol from diacylglycerol and a fatty acyl-CoA.

Reactions and transport:
1. NADH + Dihydroxyacetone phosphate + Hydrogen Ion => NAD + Glycerol 3-phosphate; catalysed by Glycerol-3-phosphate dehydrogenase [NAD(+)], cytoplasmic (GPD1)
2. Gondoyl-CoA + Glycerol 3-phosphate => Coenzyme A + LPA(20:1(11Z)/0:0); catalysed by Glycerol-3-phosphate acyltransferase 1, mitochondrial (GPAM)
3. LPA(20:1(11Z)/0:0) + cis-Vaccenoyl-CoA => Coenzyme A + PA(20:1(11Z)/18:1(11Z)); catalysed by 1-acyl-sn-glycerol-3-phosphate acyltransferase alpha (AGPAT1)
4. Water + PA(20:1(11Z)/18:1(11Z)) => DG(20:1(11Z)/18:1(11Z)/0:0) + Phosphate; catalysed by Phosphatidate phosphatase LPIN1 (LPIN1)
5. DG(20:1(11Z)/18:1(11Z)/0:0) + Osbondoyl-CoA => Coenzyme A + TG(20:1(11Z)/18:1(11Z)/22:5(4Z,7Z,10Z,13Z,16Z)); catalysed by Diacylglycerol O-acyltransferase 1 (DGAT1)

Linked pathways:
Glycolysis via Dihydroxyacetone phosphate

Proteins:
Glycerol-3-phosphate acyltransferase 1, mitochondrial (GPAM, Q9HCL2); Glycerol-3-phosphate dehydrogenase [NAD(+)], cytoplasmic (GPD1, P21695); 1-acyl-sn-glycerol-3-phosphate acyltransferase alpha (AGPAT1, Q99943); Diacylglycerol O-acyltransferase 1 (DGAT1, O75907); Phosphatidate phosphatase LPIN1 (LPIN1, Q14693)

Metabolites:
Coenzyme A; DG(20:1(11Z)/18:1(11Z)/0:0); Dihydroxyacetone phosphate; Glycerol 3-phosphate; Gondoyl-CoA; Hydrogen Ion; LPA(20:1(11Z)/0:0); NAD; NADH; Osbondoyl-CoA; PA(20:1(11Z)/18:1(11Z)); Phosphate; TG(20:1(11Z)/18:1(11Z)/22:5(4Z,7Z,10Z,13Z,16Z)); Water; cis-Vaccenoyl-CoA

References:
PMID 18238778, PMID 21873652, PMID 16214399, PMID 8944226, PMID 24549054, PMID 7772607, PMID 14702039, PMID 17974005

Pathway: De Novo Triacylglycerol Biosynthesis TG(20:1(11Z)/18:1(11Z)/22:5(4Z,7Z,10Z,13Z,16Z)) (SMP0022718, PW023593)